Tepidimicrobiaceae_MAG_12__testmultiplegenomes_RAST_fbamodel_SEED_model (TheMEMOLab/SalmonMicrobialGenomeAtlas_SMGA): Exchange and demand reactions
Organism: an organism or community that the file does not name
102 reactions.

Boundary reactions, extracellular_0, both ways: Pb; H+; ARSENOBETAINE; L-alanylglycine; ala-L-Thr-L; ala-L-glu-L; Cd2+; Cbl; Cu2+; chromate; Cys-Gly; K+; Glycerol; Gly-Met; Phosphate; L-Methionine; ala-L-asp-L; Gly-Phe; Gly-Cys; XAN; Gly-Gln; Riboflavin; Mg; Fe2+; Gly-Tyr; fe3; BET; Hg2+; Ala-Leu; gly-asp-L; D-Glucose; Na+; gly-pro-L; Gly-Leu; BIOT; Mn2+; O2; Vitamin B12; gly-glu-L; Ala-Gln; Uracil; met-L-ala-L; gly-asn-L; Methanol; Ala-His; Calomide; Ala-Ala; Enterobactin; Fe-enterochlin; CO2; Methane; H2; H2O; L-Cysteine; S-Adenosyl-L-methionine; L-Valine; L-Glutamine; L-Aspartate; Thiamin; L-Phenylalanine; L-Leucine; L-Asparagine; Folate; Pyridoxal; L-Glutamate; L-Proline; Putrescine; L-Arginine; PAN; L-Serine; L-Threonine; Spermidine; L-Alanine; Heme; Niacin; L-Histidine; L-Isoleucine; L-Lysine; L-Tryptophan; Glycine; L-Tyrosine; Acetate; Chorismate; Cl-; Ca2+; Sulfate; Deoxycytidine; Adenosine; CoA; meso-2,6-Diaminopimelate; Cytidine; 4-Hydroxybenzoate; NADP; dATP; TTP; Myristic acid; 1,2-Diacyl-sn-glycerol dioctadecanoyl; ddca; Co2+; dGTP; Zn2+.

Boundary reactions, cytosol_0, both ways: Biomass.